Cardiolipin Biosynthesis CL(18:2(9Z,12Z)/20:3(11Z,14Z,17Z)/20:4(5Z,8Z,11Z,14Z)/16:1(9Z)) (PW249914)

Organism: Homo sapiens
Category: Metabolic

Summary
Cardiolipin (CL) is an important component of the inner mitochondrial membrane where it constitutes about 20% of the total lipid composition. It is essential for the optimal function of numerous enzymes that are involved in mitochondrial energy metabolism (Wikipedia). Cardiolipin biosynthesis occurs mainly in the mitochondria, but there also exists an alternative synthesis route for CDP-diacylglycerol that takes place in the endoplasmic reticulum. This second route may supplement this pathway. All membrane-localized enzymes are coloured dark green in the image. First, dihydroxyacetone phosphate (or glycerone phosphate) from glycolysis is used by the cytosolic enzyme glycerol-3-phosphate dehydrogenase [NAD(+)] to synthesize sn-glycerol 3-phosphate. Second, the mitochondrial outer membrane enzyme glycerol-3-phosphate acyltransferase esterifies an acyl-group to the sn-1 position of sn-glycerol 3-phosphate to form 1-acyl-sn-glycerol 3-phosphate (lysophosphatidic acid or LPA). Third, the enzyme 1-acyl-sn-glycerol-3-phosphate acyltransferase converts LPA into phosphatidic acid (PA or 1,2-diacyl-sn-glycerol 3-phosphate) by esterifying an acyl-group to the sn-2 position of the glycerol backbone. PA is then transferred to the inner mitochondrial membrane to continue cardiolipin synthesis. Fourth, magnesium-dependent phosphatidate cytidylyltransferase catalyzes the conversion of PA into CDP-diacylglycerol. Fifth, CDP-diacylglycerol--glycerol-3-phosphate 3-phosphatidyltransferase synthesizes phosphatidylglycerophosphate (PGP). Sixth, phosphatidylglycerophosphatase and protein-tyrosine phosphatase dephosphorylates PGP to form phosphatidylglycerol (PG). Last, cardiolipin synthase catalyzes the synthesis of cardiolipin by transferring a phosphatidyl group from a second CDP-diacylglycerol to PG. It requires a divalent metal cation cofactor.

Reactions among these elements
1. Dihydroxyacetone phosphate + NADH => Glycerol 3-phosphate + NAD; enzyme: Glycerol-3-phosphate dehydrogenase [NAD(+)], cytoplasmic (GPD1)
2. Linoleoyl-CoA + Glycerol 3-phosphate => Coenzyme A + LysoPA(18:2(9Z,12Z)/0:0); enzyme: Glycerol-3-phosphate acyltransferase (GPAM), glycerol-3-phosphate acyltransferase

Proteins
Glycerol-3-phosphate dehydrogenase [NAD(+)], cytoplasmic (GPD1, P21695); 1-Acyl-sn-glycerol-3-phosphate acyltransferase epsilon (AGPAT5, Q9NUQ2); Phosphatidate cytidylyltransferase 2 (CDS2, O95674); CDP-diacylglycerol--glycerol-3-phosphate 3-phosphatidyltransferase, mitochondrial (PGS1, Q32NB8); Phosphatidylglycerophosphatase and protein-tyrosine phosphatase 1 (PTPMT1, Q8WUK0); Cardiolipin synthase (CRLS1, Q9UJA2); Glycerol-3-phosphate acyltransferase

Genes in the diagram
GPAM

Metabolites
CDP-DG(20:4(5Z,8Z,11Z,14Z)/16:1(9Z)); Coenzyme A; Cytidine monophosphate; Cytidine triphosphate; Dihydroxyacetone phosphate; Eicosatrienoyl-CoA; Glycerol 3-phosphate; Hydrogen Ion; Linoleoyl-CoA; LysoPA(18:2(9Z,12Z)/0:0); NAD; NADH; PG(16:0/16:0); Phosphate; Pyrophosphate; Water

References
PMID 16678169, PMID 21173190, PMID 22409430, PMID 18238778, PMID 16460752